Model Exported from COBRA Toolbox (sybirg/S12_gem): mandelate degradation I
Organism: an organism or community that the file does not name
3 reactions and 3 genes.

- benzaldehyde + NADP+ + H2O => benzoate + NADPH + 2 H+ in the unknownCompartment1. NADP+-benzaldehyde dehydrogenase, encoded by RPPX_RS12280.
- (R)-mandelate => (S)-mandelate in the unknownCompartment1. mandelate racemase, encoded by RPPX_RS12240.
- an oxidized electron carrier + (S)-mandelate => A(H2) + phenylglyoxylate in the unknownCompartment1. (S)-2-hydroxy-2-phenylacetate:acceptor 2-oxidoreductase, encoded by RPPX_RS12245.